1334 (emmaatlls/git_repository_emma), a genome-scale metabolic model of an organism or community that the file does not name: subsystems with one or two reactions
The model file names no subsystems; reactions are grouped by the subsystem or pathway that their identifiers have in BiGG, VMH, KEGG or MetaCyc, so a group may be only a fragment of its pathway.

1. 3-oxoadipyl-CoA thiolase, EC 2.3.1.16, 2.3.1.174
   CoA + 3-Oxoadipyl-CoA => Acetyl-CoA + Succinyl-CoA  (cytosol)
   Genes: BIPGIN_02536 or BIPGIN_03774
2. 4 carboxymuconolactone decarboxylase, EC 4.1.1.44
   4-Carboxymuconolactone + H+ => 5-Oxo-4,5-dihydrofuran-2-acetate + CO2  (cytosol)
   Genes: BIPGIN_03951
Subsystem: Benzoate degradation

1. 4-Aminobutyraldehyde:NAD+ oxidoreductase, EC 1.2.1.3
   4-Aminobutanal + H2O + NADP+ <=> 4-Aminobutanoate + 2 H+ + NADPH  (cytosol)
   Genes: BIPGIN_02277 or BIPGIN_02729 or BIPGIN_03919
Subsystem: Urea cycle and metabolism of amino groups

1. Aldehyde dehydrogenase  4 hydroxyphenylacetaldehyde  NAD, EC 1.2.1.53
   4-Hydroxyphenylacetaldehyde + H2O + NAD+ <=> 4-Hydroxyphenylacetate + 2 H+ + NADH  (cytosol)
   Genes: BIPGIN_03495
2. OPET decarboxylase
   5-Carboxy-2-oxohept-3-enedioate + H+ => 2-Hydroxyhepta-2-4-dienedioate + CO2  (cytosol)
   Genes: BIPGIN_03836
Subsystem: Aromatic Acid Breakdown

1. Phosphoacetylglucosamine mutase, EC 5.4.2.3
   N-Acetyl-D-glucosamine 6-phosphate <=> N-Acetyl-D-glucosamine 1-phosphate  (cytosol)
   Genes: BIPGIN_02913
Subsystem: Aminosugars metabolism

1. Acyl Carrier Protein Synthase, EC 3.6.1.-
   CoA + H2O => 2 H+ + Pantetheine 4'-phosphate + Adenosine 3',5'-bisphosphate  (cytosol)
   Genes: BIPGIN_02421
Subsystem: Vitamins and Cofactor Biosynthesis

1. Acetyl-CoA synthetase
   Acetate + ATP + CoA => Acetyl-CoA + AMP + Diphosphate  (cytosol)
   Genes: BIPGIN_01002
2. Malate dehydrogenase (menaquinone 7 as acceptor)
   L-Malate + Menaquinone 7 => Menaquinol 7 + Oxaloacetate  (cytosol)
   Genes: BIPGIN_03293
Subsystem: Energy Production and Conversion

1. Acetoin dehydrogenase
   R Acetoin + CoA + NAD+ => Acetaldehyde + Acetyl-CoA + H+ + NADH  (cytosol)
   Genes: BIPGIN_00854 or BIPGIN_02452 or BIPGIN_04661
Subsystem: Alternate Carbon, Butanediol Metabolism

1. Acylphosphatase (2), EC 3.6.1.7
   Acetyl phosphate + H2O => Acetate + H+ + Phosphate  (cytosol)
   Genes: BIPGIN_00583
Subsystem: Pyruvate Met

1. Adenylate kinase (d form)
   DAMP + DATP <=> 2 DADP  (cytosol)
   Genes: BIPGIN_04680
2. Sulfate adenylyltransferase, EC 2.7.7.4
   ATP + H+ + Sulfate => Adenosine 5'-phosphosulfate + Diphosphate  (cytosol)
   Genes: BIPGIN_02697 or (BIPGIN_02696 and BIPGIN_02697)
Subsystem: Nucleotides

1. Selenate adenylyltransferase, EC 2.7.7.4
   ATP + H+ + Selenate => Adenylylselenate + Diphosphate  (cytosol)
   Genes: BIPGIN_02697
2. Adenylyl-selenate kinase, EC 2.7.1.25
   Adenylylselenate + ATP => 3'-Phosphoadenylylselenate + ADP + H+  (cytosol)
   Genes: BIPGIN_02697
Subsystem: Selenoamino acid metabolism

1. 2 aminoethylphosphonate pyruvate transaminase, EC 2.6.1.37
   2-Aminoethylphosphonate + Pyruvate => Phosphonoacetaldehyde + L-Alanine + H+  (cytosol)
   Genes: BIPGIN_00820
2. Phosphonoacetaldehyde hydrolase, EC 3.11.1.1
   Phosphonoacetaldehyde + H2O => Acetaldehyde + Phosphate  (cytosol)
   Genes: BIPGIN_00820
Subsystem: aminophosphonate metabolism

1. 4 amino 5 hydroxymethyl 2 methylpyrimidine synthetase
   5-amino-1-(5-phospho-D-ribosyl)imidazole + 2 H+ => 4-Amino-5-hydroxymethyl-2-methylpyrimidine + Glycolaldehyde + Phosphate  (cytosol)
   Genes: BIPGIN_03361
Subsystem: Thiamine metabolism

1. 4 amino 5 hydroxymethyl 2 methylpyrimidine synthetase
   5-amino-1-(5-phospho-D-ribosyl)imidazole + H2O => 4-Amino-5-hydroxymethyl-2-methylpyrimidine + Glycolaldehyde + 0.5 O2 + Phosphate  (cytosol)
   Genes: BIPGIN_03361
Subsystem: Coenzymes and prosthetic groups

1. Phosphoribosylaminoimidazole carboxylase, EC 4.1.1.21
   5-amino-1-(5-phospho-D-ribosyl)imidazole + CO2 <=> 5-amino-1-(5-phospho-D-ribosyl)imidazole-4-carboxylate + H+  (cytosol)
   Genes: BIPGIN_01212 or (BIPGIN_00322 and BIPGIN_00323)
Subsystem: IMP Biosynthesis

1. ALDH_1
   H2O + (S)-Methylmalonate semialdehyde + NAD+ <=> 2 H+ + Methylmalonate + NADH  (cytosol)
2. GCDH
   Glutaryl-CoA mitochondria <=> Crotonoyl-CoA + CO2 + H+  (cytosol)
Subsystem: Lysine degradation

1. S-adenosylmethione:2-demthylmenaquinone methyltransferase (menaquinone 8)
   2-Demethylmenaquinone 8 + S-Adenosyl-L-methionine + H+ => S-Adenosyl-L-homocysteine + Menaquinol 8  (cytosol)
   Genes: BIPGIN_02687
Subsystem: Ubiquinone Biosynthesis

1. Arabinose reductase, EC 1.1.1.2, 1.1.1.21
   L-Arabinose + H+ + NADPH => L Arabinitol + NADP+  (cytosol)
   Genes: BIPGIN_00481 or BIPGIN_03618
2. D-ribulokinase (D-ribulose), EC 2.7.1.16, 2.7.1.47
   ATP + D-Ribulose => ADP + H+ + D-Ribulose 5-phosphate  (cytosol)
   Genes: BIPGIN_01303
Subsystem: Pentose and glucuronate interconversions

1. L aspartate semialdehyde dehydrogenase  NADP
   L-Aspartate 4-semialdehyde + H2O + NADP+ => L-Aspartate + 2 H+ + NADPH  (cytosol)
   Genes: BIPGIN_04327
Subsystem: Alternate Carbon and Nitrogen source, Ectoine Metabolism

1. Arsenate reductase (thioredoxin), EC 1.20.4.1, 1.20.4.4
   Arsenate + Reduced thioredoxin + 2 H+ => Arsenite + H2O + Oxidized thioredoxin  (cytosol)
   Genes: BIPGIN_02508
Subsystem: arsenate detoxification II

1. Beta ureidopropionase
   3-Ureidoisobutyrate + H2O + 2 H+ => L-3-Amino-isobutanoate + CO2 + Ammonium  (cytosol)
   Genes: BIPGIN_02275
Subsystem: Alternate Carbon and Nitrogen source, Nucleotide Metabolism

1. Beta-ureidopropionase, EC 3.5.1.6
   N-Carbamoyl-beta-alanine + H2O + 2 H+ => Beta-Alanine + CO2 + Ammonium  (cytosol)
   Genes: BIPGIN_00802
2. DCTP deaminase, EC 3.5.4.13
   CTP + H2O + H+ => Ammonium + UTP  (cytosol)
   Genes: BIPGIN_01866
Subsystem: Pyrimidine metabolism

1. Catalase, EC 1.11.1.21, 1.11.1.6
   2 Hydrogen peroxide => 2 H2O + O2  (cytosol)
   Genes: BIPGIN_00419 or BIPGIN_02735
2. Superoxide dismutase, EC 1.15.1.1
   2 H+ + 2 Superoxide anion => Hydrogen peroxide + O2  (cytosol)
   Genes: BIPGIN_03798
Subsystem: ROS Detoxification

1. MNXR26399
   Carbon monoxide + 2 Oxidized ferredoxin + H2O <=> CO2 + 2 Reduced ferredoxin + 2 H+  (cytosol)
   Genes: BIPGIN_03848 and BIPGIN_03849 and BIPGIN_03850
Subsystem: Carbon metabolism

1. Cyanide sulfurtransferase, EC 2.8.1.1
   Hydrogen cyanide + Thiosulfate => H+ + Sulfite + Thiocyanate  (cytosol)
   Genes: BIPGIN_01885 or BIPGIN_01909 or BIPGIN_01911 or BIPGIN_03202 or BIPGIN_04483
2. 3-Mercaptopyruvate:Cyanide Sulfurtransferase
   Mercaptopyruvate + Sulfite => Pyruvate + Thiosulfate  (cytosol)
Subsystem: Sulfite metabolism

1. Menaquinone cytochrome oxidoreductase (periplasmic) 3 proton translocated / 2e-
   2 Ferricytochrome c [cytosol] + H+ [cytosol] + Menaquinol 8 [cytosol] => 2 Ferrocytochrome C [cytosol] + 3 H+ [periplasm] + Menaquinone 8 [cytosol]
   Genes: BIPGIN_00888
Subsystem: Energy Metabolism

1. Dihydroneopterin aldolase
   Dihydroneopterin => 2 Amino 4 hydroxy 6 hydroxymethyl 7 8 dihydropteridine + Glycolaldehyde  (cytosol)
   Genes: BIPGIN_01353
2. Dihydropteroate synthase
   2 Amino 4 hydroxy 6 hydroxymethyl 7 8 dihydropteridine + 4-Aminobenzoate => Dihydropteroate + H2O  (cytosol)
   Genes: BIPGIN_01354
Subsystem: Folate biosynthesis

1. 1,2-Dihydroxy-1,2-dihydrophenylacetyl-CoA Hydratase/Isomerase/Ketothiolase complex
   1,2-Dihydroxy-1,2-dihydrophenylacetyl-CoA + CoA + 2 H2O => (3S)-3-Hydroxyadipyl-CoA + Acetyl-CoA + Hydrogen + H+  (cytosol)
   Genes: BIPGIN_02536 and BIPGIN_02550
Subsystem: Phenylacetyl-CoA pathway

1. D-2,3-Diketo 4-deoxy-epi-inositol dehydratase, EC 3.7.1
   D-2,3-Diketo 4-deoxy-epi-inositol + H2O => 2-Deoxy-5-keto-D-gluconic acid + H+  (cytosol)
   Genes: BIPGIN_00684 and BIPGIN_00700
2. Methylmalonate-semialdehyde dehydrogenase (malonic semialdehyde), EC 1.2.1.18, 1.2.1.27
   CoA + Malonate semialdehyde + NAD+ => Acetyl-CoA + CO2 + NADH  (cytosol)
   Genes: BIPGIN_00699
Subsystem: Inositol Metabolism

1. Formaldehyde dismutase
   2 Formaldehyde + H2O => Formate + H+ + Methanol  (cytosol)
   Genes: BIPGIN_00953
Subsystem: Formaldehyde Metabolism

1. Formate dehydrogenase, EC 1.2.1.2
   Formate + NAD+ => CO2 + NADH  (cytosol)
   Genes: BIPGIN_00723 and BIPGIN_02062
Subsystem: Methane metabolism

1. Farnesyltranstransferase, EC 2.5.1.29
   Farnesyl diphosphate + Isopentenyl diphosphate => Geranylgeranyl diphosphate + Diphosphate  (cytosol)
   Genes: BIPGIN_04591
Subsystem: Cholesterol metabolism

1. Glycerol-3-phosphate cytidylyltransferase, EC 2.7.7.39
   CTP + Glycerol 3-phosphate + H+ => CDPglycerol + Diphosphate  (cytosol)
2. Trans-hexaprenyltranstransferase, EC 2.5.1.-
   All trans Hexaprenyl diphosphate + Isopentenyl diphosphate => All-trans-Heptaprenyl diphosphate + Diphosphate  (cytosol)
   Genes: BIPGIN_02689
Subsystem: Teichoic acid biosynthesis

1. Glycine cleavage complex, EC 2.1.2.10
   S Aminomethyldihydrolipoylprotein CH6NS2X + 5,6,7,8-Tetrahydrofolate => Dihydrolipolprotein H2S2X + 5,10-Methylenetetrahydrofolate + Ammonium  (cytosol)
   Genes: BIPGIN_00762 or BIPGIN_04610
Subsystem: One carbon pool by folate

1. Geranylgeranyltranstransferase, EC 2.5.1.81
   Geranylgeranyl diphosphate + Isopentenyl diphosphate => All trans Pentaprenyl diphosphate + Diphosphate  (cytosol)
2. Trans pentaprenyltranstransferase, EC 2.5.1.-
   Isopentenyl diphosphate + All trans Pentaprenyl diphosphate => All trans Hexaprenyl diphosphate + Diphosphate  (cytosol)
Subsystem: Terpenoid backbone biosynthesis

1. GLCADpts
   Alpha D-glucose [extracellular space] + Phosphoenolpyruvate [cytosol] => Alpha-D-glucose 6 phosphate [cytosol] + Pyruvate [cytosol]
   Genes: BIPGIN_02263 or BIPGIN_02264
Subsystem: PEP-dependent transporter

1. Glucan hydrolysis by beta-1,4- and beta-1,3 glucosidase
   Beta-1,3/1,4-glucan (Barley, n=4, Glc beta1->3,4 Glc) + 3 H2O => 4 D-Glucose  (cytosol)
   Genes: BIPGIN_02457 or BIPGIN_02669
2. Glucan hydrolysis by beta-1,4- and beta-1,3 glucosidase
   Beta-1,3/1,4-glucan (Barley, n=6, Glc beta1->3,4 Glc) + 5 H2O => 6 D-Glucose  (cytosol)
   Genes: BIPGIN_02457 or BIPGIN_02669
Subsystem: Glucan Metabolism

1. Gylcine dehydrogenase (deamidating)
   Glyoxylate + H+ + NADH + Ammonium => Glycine + H2O + NAD+  (cytosol)
   Genes: BIPGIN_01712
Subsystem: Photorespiration/Glyoxylate Degredation

1. Glutathione peridoxase, EC 1.11.1.9
   2 Reduced glutathione + Hydrogen peroxide => Oxidized glutathione + 2 H2O  (cytosol)
   Genes: BIPGIN_00954 or BIPGIN_03386 or BIPGIN_04651
2. 5-Oxoproline amidohydrolase (ATP-hydrolysing) (ir), EC 3.5.2.9
   5-Oxoproline + ATP + 2 H2O => ADP + L-Glutamate + H+ + Phosphate  (cytosol)
   Genes: BIPGIN_02151 or (BIPGIN_01032 and BIPGIN_01033)
Subsystem: Glutathione metabolism

1. 2-hydroxyhepta-2,4-diene-1,7-dioate isomerase
   2-Hydroxyhepta-2-4-dienedioate <=> 2-Oxohept-3-ene-1,7-dioate  (cytosol)
   Genes: BIPGIN_02351 or BIPGIN_03836
2. 2-oxo-hept-3-ene-1,7-dioate hydratase, EC 4.2.1.-
   2-Oxohept-3-ene-1,7-dioate + H2O => 2,4-Dihydroxyhept-2-enedioate  (cytosol)
   Genes: BIPGIN_02255
Subsystem: Tyrosine metabolism

1. 2 hydroxymuconic semi aldehyde, EC 3.7.1.9
   2-Hydroxymuconate semialdehyde + H2O => Formate + 2 H+ + 2-Oxopent-4-enoate  (cytosol)
Subsystem: Aromatic Compounds Degradation, Toluene Pathway

1. Ketol-acid reductoisomerase
   (S)-2-Aceto-2-hydroxybutanoate => (R)-3-Hydroxy-3-methyl-2-oxopentanoate  (cytosol)
   Genes: BIPGIN_03308
2. Ketol-acid reductoisomerase, (R)-2,3-Dihydroxy-3-methylpentanoate forming
   (R)-3-Hydroxy-3-methyl-2-oxopentanoate + H+ + NADPH => (R)-2,3-Dihydroxy-3-methylpentanoate + NADP+  (cytosol)
   Genes: BIPGIN_03308
Subsystem: Amino acid metabolism: Valine, Leucine and Isoleucine biosynthesis

1. B-ketoacyl synthetase (palmitate, n-C16:0), EC 2.3.1.41, 2.3.1.85
   Acetyl-CoA + 20 H+ + 7 Malonyl CoA + 14 NADPH => 7 CO2 + 8 CoA + 6 H2O + Hexadecanoate (n-C16:0) + 14 NADP+  (cytosol)
   Genes: (BIPGIN_01816 and BIPGIN_03379) or (BIPGIN_02873 and BIPGIN_03379) or (BIPGIN_01816 and BIPGIN_03379 and BIPGIN_03761)
Subsystem: Fatty acid elongation

1. Laminaribiase
   H2O + Laminaribiose => 2 D-Glucose  (cytosol)
   Genes: BIPGIN_02457 or BIPGIN_02669
Subsystem: Laminarine Metabolism

1. Manose epimerase
   D-Mannose <=> D-Glucose  (cytosol)
Subsystem: Alternate Carbon

1. 5, 10 methylenetetrahydrofolate reductase NADPH, EC 1.5.1.20
   2 H+ + 5,10-Methylenetetrahydrofolate + NADPH => 5-Methyltetrahydrofolate + NADP+  (cytosol)
   Genes: BIPGIN_01460
Subsystem: Cofactor biosynthesis: Folate biosynthesis

1. NAPRTase (rev), EC 2.4.2.11
   H+ + Nicotinate + 5-Phospho-alpha-D-ribose 1-diphosphate <=> Nicotinate D-ribonucleotide + Diphosphate  (cytosol)
   Genes: BIPGIN_03254
Subsystem: Nicotinate and nicotinamide metabolism

1. Nalpha-(beta-alanyl)-L-histidine hydrolase IR
   L-Carnosine + H2O => Beta-Alanine + L-Histidine  (cytosol)
   Genes: BIPGIN_03652
Subsystem: beta-Alanine metabolism

1. Ammomnium proton dissociation
   H+ + Ammonia <=> Ammonium  (cytosol)
   Genes: none (spontaneous)
Subsystem: Other

1. Nitrate transport, extracellular
   Nitrate [extracellular space] <=> Nitrate [cytosol]
   Genes: BIPGIN_00679 or BIPGIN_01129
Subsystem: NO3 transport

1. Nucleoside-triphosphatase (ATP), EC 3.6.1.15, 3.6.1.3, 3.6.1.5, 3.6.1.8, 3.6.3.1, 3.6.3.10, 3.6.3.11, 3.6.3.12, 3.6.3.14, 3.6.3.15, 3.6.3.16, 3.6.3.17, 3.6.3.18, 3.6.3.19, 3.6.3.2, 3.6.3.20, 3.6.3.21, 3.6.3.22, 3.6.3.23, 3.6.3.24, 3.6.3.25, 3.6.3.26, 3.6.3.27, 3.6.3.28, 3.6.3.29, 3.6.3.3, 3.6.3.30, 3.6.3.31, 3.6.3.32, 3.6.3.33, 3.6.3.34, 3.6.3.35, 3.6.3.36, 3.6.3.37, 3.6.3.38, 3.6.3.39, 3.6.3.4, 3.6.3.40, 3.6.3.41, 3.6.3.42, 3.6.3.43, 3.6.3.44, 3.6.3.46, 3.6.3.47, 3.6.3.48, 3.6.3.49, 3.6.3.5, 3.6.3.50, 3.6.3.51, 3.6.3.52, 3.6.3.53, 3.6.3.54, 3.6.3.6, 3.6.3.7, 3.6.3.8, 3.6.3.9, 3.6.4.1, 3.6.4.10, 3.6.4.11, 3.6.4.12, 3.6.4.13, 3.6.4.2, 3.6.4.3, 3.6.4.4, 3.6.4.5, 3.6.4.6, 3.6.4.7, 3.6.4.8, 3.6.4.9
   ATP + H2O => ADP + H+ + Phosphate  (cytosol)
   Genes: BIPGIN_01943 or BIPGIN_02986 or BIPGIN_03182
2. ATP maintenance requirement, EC 3.6.1.15, 3.6.1.3, 3.6.1.5
   ATP + H2O => ADP + H+ + Phosphate  (cytosol)
Subsystem: Biomass and maintenance functions

1. R05611
   All-trans-Heptaprenyl diphosphate + Isopentenyl diphosphate => All-trans-Octaprenyl diphosphate + Diphosphate  (cytosol)
Subsystem: Ubiquinone and other terpenoid-quinone biosynthesis

1. Pantoate---beta-alanine ligase, EC 6.3.2.1
   Beta-Alanine + ATP + (R)-Pantoate => AMP + H+ + (R)-Pantothenate + Diphosphate  (cytosol)
   Genes: BIPGIN_01347
2. PNCDC_1
   H+ + N-Pantothenoylcysteine <=> CO2 + Pantetheine  (cytosol)
Subsystem: Pantothenate and CoA biosynthesis

1. Pyruvate dehydrogenase (lipoamide), EC 1.2.4.1
   H+ + Lipoamide + Pyruvate => S-Acetyldihydrolipoamide + CO2  (cytosol)
   Genes: BIPGIN_01004 or (BIPGIN_02379 and BIPGIN_04540)
2. Pyruvate dehydrogenase (dihydrolipoamide) reversible, EC 2.3.1.12, 2.3.1.168
   S-Acetyldihydrolipoamide + CoA <=> Acetyl-CoA + Dihydrolipoamide  (cytosol)
   Genes: BIPGIN_00136 or BIPGIN_02617 or BIPGIN_04540
Subsystem: Gluconeogenesis

1. Phosphoenolpyruvate carboxylase
   Bicarbonate + Phosphoenolpyruvate => Oxaloacetate + Phosphate  (cytosol)
   Genes: BIPGIN_00898
Subsystem: Pyruvate metabolism/TCA Reactions

1. PHCHGS
   L 1 Pyrroline 3 hydroxy 5 carboxylate + H2O + H+ <=> L 4 Hydroxyglutamate semialdehyde  (cytosol)
Subsystem: Glyoxylate Biosynthesis

1. Phosphoketolase (fructose-6-phosphate utilizing)
   D-Fructose 6-phosphate + Phosphate => Acetyl phosphate + D-Erythrose 4-phosphate + H2O  (cytosol)
   Genes: BIPGIN_01365
Subsystem: Calvin cycle/Pentose phosphate pathway

1. 4'-Phosphopantothenate:L-cysteine ligase, EC 6.3.2.5
   D-4'-Phosphopantothenate + ATP + L-Cysteine => N-((R)-4-Phosphopantothenoyl)-L-cysteine + AMP + H+ + Diphosphate  (cytosol)
   Genes: BIPGIN_03613
Subsystem: CoA Biosynthesis

1. Pseudouridylate synthase
   Alpha-D-Ribose 5-phosphate + Uracil => H2O + Pseudouridine 5 phosphate  (cytosol)
   Genes: BIPGIN_00895
Subsystem: Translation

1. Pyridoxal oxidase, EC 1.4.3.5
   2 Hydrogen peroxide + Pyridoxamine => 2 H2O + Ammonium + 0.5 O2 + Pyridoxal  (cytosol)
   Genes: BIPGIN_00011
Subsystem: Pyridoxine Metabolism

1. Raffinose hydrolyzing enzyme, EC 3.2.1.26
   H2O + Raffinose => D-Fructose + Melibiose  (cytosol)
   Genes: BIPGIN_01099 or BIPGIN_02679
Subsystem: Raffinose Metabolism

1. Raffinose hydrolase, EC 3.2.1.26
   H2O + Raffinose => D-Fructose + Melibiose  (periplasm)
   Genes: BIPGIN_01099
Subsystem: Alternate Carbon source

1. Succinyl-coA reductase (NADPH), EC 1.2.1.76
   H+ + NADPH + Succinyl-CoA <=> CoA + NADP+ + Succinic semialdehyde  (cytosol)
   Genes: BIPGIN_00304
Subsystem: Oxidoreduction of electron transfer metabolites

1. UDP-N-acetylglucosamine 4-epimerase, EC 5.1.3.2, 5.1.3.7
   UDP-N-acetyl-D-glucosamine <=> UDP-N-acetyl-D-galactosamine  (cytosol)
   Genes: BIPGIN_03017 or BIPGIN_04139
Subsystem: Aminosugar metabolism

1. UDP-N-acetylglucosamine-N-acetylmuramyl-(pentapeptide)pyrophosphoryl-undecaprenol N-acetylglucosamine transferase, EC 2.4.1.227
   Undecaprenyl-diphospho-N-acetylmuramoyl-L-alanyl-gamma-D-glutamyl-L-lysyl-D-alanyl-D-alanine + UDP-N-acetyl-D-glucosamine => H+ + Undecaprenyl-diphospho-N-acetylmuramoyl-(N-acetylglucosamine)-L-alanyl-gamma-D-glutamyl-L-lysyl-D-alanyl-D-alanine + UDP  (cytosol)
   Genes: BIPGIN_04578
Subsystem: Peptidoglycan Metabolism

1. Urease, EC 3.5.1.5
   H2O + 2 H+ + Urea => CO2 + 2 Ammonium  (cytosol)
   Genes: BIPGIN_01270 or BIPGIN_01273 or (BIPGIN_01267 and BIPGIN_01270) or (BIPGIN_01270 and BIPGIN_01272 and BIPGIN_01273) or (BIPGIN_01266 and BIPGIN_01267 and BIPGIN_01268 and BIPGIN_01269)
Subsystem: UREA CYCLE